Fructose and mannose metabolism in Acinetobacter baumannii strain 470.775
Subsystem of iCN718 strain model 470.775, a genome-scale metabolic model of Acinetobacter baumannii strain 470.775. It holds 6 reactions and 16 genes.

reaction | equation | compartment | EC | gene rule | PMID
FRUK: Fructose-1-phosphate kinase | ATP C10H12N5O13P3 + D-Fructose 1-phosphate -> ADP C10H12N5O10P2 + D-Fructose 1,6-bisphosphate + H+ | cytosol | 2.7.1.56 | ABAYE1613 | -
FBA2: D Fructose 1 phosphate D glyceraldehyde 3 phosphate lyase | D-Fructose 1-phosphate -> Dihydroxyacetone phosphate + D-Glyceraldehyde | cytosol | 4.1.2.13 | ABAYE2088 | -
FCLPA: L-fuculose 1-phosphate aldolase | L-Fuculose 1-phosphate <-> Dihydroxyacetone phosphate + L-Lactaldehyde | cytosol | 4.1.2.17 | ABAYE3670 | -
PMANM: Phosphomannomutase | D-Mannose 1-phosphate <-> D-Mannose 6-phosphate | cytosol | 5.4.2.8 | ABAYE2928 or ABAYE3800 | -
MAN6PI: Mannose-6-phosphate isomerase | D-Mannose 6-phosphate <-> D-Fructose 6-phosphate | cytosol | 5.3.1.8 | - | -
SBDH: L-sorbosone dehydrogenase | NADP+ + D-Sorbitol 6-phosphate <-> H+ + NADPH + Sorbose 1-phosphate | cytosol | - | ABAYE0043 or ABAYE0109 or ABAYE0479 or ABAYE1356 or ABAYE2589 or ABAYE2607 or ABAYE2613 or ABAYE2618 or ABAYE2845 or ABAYE3187 or ABAYE3378 | -

Genes: ABAYE1613, ABAYE2088, ABAYE2928, ABAYE3800, ABAYE0043, ABAYE0109, ABAYE0479, ABAYE1356, ABAYE2589, ABAYE2607, ABAYE2613, ABAYE2618, ABAYE2845, ABAYE3187, ABAYE3378, ABAYE3670